One subsystem of Bacteroides_thetaiotaomicron_VPI-5482_SEED_model (Waschina/gapseqEval), a genome-scale metabolic model of Bacteroides thetaiotaomicron: 4 reactions and 3 genes.
The model file names no subsystems; reactions are grouped by the subsystem or pathway that their identifiers have in BiGG, VMH, KEGG or MetaCyc, so a group may be only a fragment of its pathway.

1. L cysteinylglycine dipeptidase, EC 3.4.11.1, 3.4.11.2, 3.4.11.23
   H2O + Cys-Gly <-> Glycine + L-Cysteine  (cytosol_0)
   Genes: fig|226186.12.peg.2749 or fig|226186.12.peg.649

2. glutathione gamma glutamylaminopeptidase, EC 2.3.2.2, 3.4.19.13
   Cys-Gly + L-Glutamate -> H2O + GSH  (cytosol_0)
   Genes: unknown gene

3. Glutathione:hydrogen-peroxide oxidoreductase, EC 1.11.1.9
   H2O2 + 2 GSH -> 2 H2O + Oxidized glutathione  (cytosol_0)
   Genes: fig|226186.12.peg.4036 or fig|226186.12.peg.4036

4. glutathione:NADP+ oxidoreductase, EC 1.6.4.2, 1.8.1.7
   H+ + NADPH + Oxidized glutathione -> NADP + 2 GSH  (cytosol_0)
   Genes: unknown gene

Subsystem: Glutathione metabolism